Butanoate metabolism in Escherichia coli KTE153
Subsystem of AGORA2 Escherichia coli KTE153, a genome-scale metabolic model of Escherichia coli KTE153, version 2.01. It holds 10 reactions and 12 genes.

1. Acetyl-CoA:acetoacetyl-CoA transferase, reversible (ACACCTr), EC 2.8.3.8
   Acetoacetyl-CoA + Acetate <=> Acetoacetate + Acetyl-CoA  (cytosol)
   Genes: (WKA_RS02345 or WKA_RS11555 or WKA_RS14470) and (WKA_RS14470 or WKA_RS11560 or WKA_RS02345)

2. (R)-3-Hydroxybutanoate:NAD+ oxidoreductase (BDH), EC 1.1.1.30
   (R)-3-hydroxybutyrate + NAD+ <=> Acetoacetate + H+ + NADH  (cytosol)
   Genes: WKA_RS09420

3. Acetyl-CoA:butyrate-CoA transferase, reversible (BUTCTr), EC 2.8.3.8
   Acetate + Butanoyl-CoA <=> Acetyl-CoA + Butyrate  (cytosol)
   Genes: (WKA_RS02345 or WKA_RS14470 or WKA_RS11560) and (WKA_RS02345 or WKA_RS11555 or WKA_RS14470)

4. glutaryl-CoA dehydrogenase (GLUTCOADH2), EC 1.3.8.6
   FAD + glutaryl-CoA(5-) + H+ => crotonoyl-CoA(4-) + CO2 + FADH2  (cytosol)

5. acyl-CoA dehydrogenase (butanoyl-CoA) (ACOAD1), EC 1.3.8.1
   crotonoyl-CoA(4-) + H+ + NADH <=> Butanoyl-CoA + NAD+  (cytosol)
   Genes: WKA_RS21125

6. malate decarboxylating oxidoreductase (decarboxylating) (MALDDH), EC 1.1.1.83
   D-Malate + NAD+ => CO2 + NADH + Pyruvate  (cytosol)
   Genes: WKA_RS0123760 and WKA_RS0123760

7. acetoacetyl-CoA reductase reversible (PHPB2i)
   Acetoacetyl-CoA + H+ + NADPH => (S)-3-hydroxybutanoyl-CoA(4-) + NADP+  (cytosol)
   Genes: WP_000982270.1 or WP_000982270.1

8. (S)-3-Hydroxybutanoyl-coa[c] 3-epimerase (3HBCOAE), EC 5.1.2.3
   (S)-3-hydroxybutanoyl-CoA(4-) <=> (R)-3-hydroxybutanoyl-CoA(4-)  (cytosol)
   Genes: (WKA_RS03420 or WKA_RS11000) or (WKA_RS11000 or WKA_RS03420)

9. succinate-semialdehyde dehydrogenase (NAD), reversible (SSALxr), EC 1.2.1.16, 1.2.1.24
   H2O + NAD+ + Succinic semialdehyde <=> 2 H+ + NADH + Succinate  (cytosol)
   Genes: WKA_RS15150

10. succinate-semialdehyde dehydrogenase (NADP), reversible (SSALyr), EC 1.2.1.16
   H2O + NADP+ + Succinic semialdehyde <=> 2 H+ + NADPH + Succinate  (cytosol)
   Genes: WKA_RS09810

Genes: WKA_RS03420, WKA_RS11000, WKA_RS02345, WKA_RS11555, WKA_RS14470, WKA_RS11560, WKA_RS21125, WKA_RS09420, WKA_RS0123760, WP_000982270.1, WKA_RS15150, WKA_RS09810